Cyanoamino acid metabolism in Intestinimonas butyriciproducens (metagenomic species pangenome msp_0364)
Subsystem of Gut microbiome atlas model msp_0364, a genome-scale metabolic model of Intestinimonas butyriciproducens (metagenomic species pangenome msp_0364). It holds 10 reactions.
The model file names no subsystems; reactions are grouped by the subsystem or pathway that their identifiers have in BiGG, VMH, KEGG or MetaCyc, so a group may be only a fragment of its pathway.

1. Formamide amidohydrolase, EC 3.5.1.49
   H2O + Formamide → NH3 + Formate  (cytosol)

2. Formamide hydro-lyase, EC 4.2.1.66
   Formamide ⇌ H2O + HCN  (cytosol)

3. rxn01206
   NH3 + HCN + 4-Oxobutanoate ⇌ H2O + H+ + 4-Amino-4-cyanobutanoic acid  (cytosol)

4. gamma-Amino-gamma-cyanobutanoate aminohydrolase, EC 3.5.5.1
   NH3 + L-Glutamate → 2 H2O + H+ + 4-Amino-4-cyanobutanoic acid  (cytosol)

5. amygdalin beta-glucosidase, EC 3.2.1.117
   H2O + (R)-Amygdalin → D-Glucose + (R)-Prunasin  (cytosol)

6. (R)-Prunasin beta-D-glucohydrolase, EC 3.2.1.118
   H2O + (R)-Prunasin → D-Glucose + Mandelonitrile  (cytosol)

7. alpha-Aminopropiononitrile aminohydrolase, EC 3.5.5.1
   NH3 + Alanine → 2 H2O + H+ + alpha-Aminopropiononitrile  (cytosol)

8. (5-Glutamyl)-peptide:amino-acid 5-glutamyltransferase, EC 2.3.2.2
   L-Glutamate + L-3-Cyanoalanine ⇌ H2O + gamma-Glutamyl-beta-cyanoalanine  (cytosol)

9. nitrilase, EC 3.5.5.1
   NH3 + L-Alanine → 2 H2O + H+ + alpha-Aminopropiononitrile  (cytosol)

10. gamma-Glutamyl-beta-aminopropiononitrile amidohydrolase, EC 2.3.2.2
   L-Glutamate + 3-Aminopropiononitrile ⇌ H2O + gamma-Glutamyl-3-aminopropiononitrile  (cytosol)